plasmalogen biosynthesis I (aerobic) in an organism or community that the file does not name
Subsystem of 378_genome (pavan-kumar-s/community_modelling), a genome-scale metabolic model of an organism or community that the file does not name. It holds 7 reactions and 2 genes.

- CTP + Phosphocholine <-> PPi + CDPcholine in the cytosol. CTP:choline-phosphate cytidylyltransferase (EC 2.7.7.15), encoded by NODE_3_45727_45281.
- CDPcholine + 1,2-Diacyl-sn-glycerol -> H+ + CMP + Lecithin in the cytosol. CDP-choline:1,2-diacyl-sn-glycerol cholinephosphotransferase (EC 2.7.8.2, 2.7.8.16), no gene assigned.
- CDPcholine + 1-Alkyl-2-acetyl-sn-glycerol <-> H+ + CMP + 2-Acetyl-1-alkyl-sn-glycero-3-phosphocholine in the cytosol. CDP-choline:1-alkyl-2-acetylglycerol cholinephosphotransferase (EC 2.7.8.2, 2.7.8.16), no gene assigned.
- CDPcholine + 1-Alkyl-2-acylglycerol <-> H+ + CMP + 1-Radyl-2-acyl-sn-glycero-3-phosphocholine in the cytosol. rxn07266 (EC 2.7.8.2, 2.7.8.16), no gene assigned.
- CTP + 2-Trimethylaminoethylphosphonate <-> PPi + CMP-2-trimethylaminoethylphosphonate in the cytosol. CTP:choline-phosphate cytidylyltransferase (EC 2.7.7.15), encoded by NODE_3_45727_45281.
- CMP-2-trimethylaminoethylphosphonate + 1,2-Diacyl-sn-glycerol <-> H+ + CMP + Diacylglyceryl-2-trimethylaminoethylphosphonate in the cytosol. CMP-N-trimethyl-2-aminoethylphosphonate:1,2-diacylglycerol cholinephosphotransferase (EC 2.7.8.2, 2.7.8.16), no gene assigned.
- Glycerone-phosphate + Acyl-CoA -> CoA + Acylglycerone phosphate in the cytosol. Acyl-CoA:glycerone-phosphate O-acyltransferase (EC 2.3.1.42), encoded by NODE_2_336102_334978.